Path2Models BMID000000141353: Ether lipid metabolism
Organism: Saccharomyces cerevisiae (strain ATCC 204508 / S288c)
14 reactions and 8 genes.
The model assigns no subsystems; reactions are grouped by the KEGG pathway of their KEGG reaction, so a group may be only a fragment of its pathway. Arrows are two-way because the pipeline did not curate directions.

reaction | equation | compartment | EC | gene rule | PMID
R04360 | H(+) + NADPH + O-alkylglycerone phosphate ⇌ NADP(+) + 1-alkyl-sn-glycerol 3-phosphate | intracellular | 1.1.1.101 | AYR1 | -
1-Alkyl-2-acetyl-sn-glycero-3-phosphocholine acetohydrolase | H(+) + 1-alkyl-sn-glycero-3-phosphocholine + acetate ⇌ 1-alkyl-2-acetyl-sn-glycero-3-phosphocholine + H2O | intracellular | 3.1.1.47 | PAC1 or ALE1 | -
CDP-choline:1-alkyl-2-acetylglycerol cholinephosphotransferase | H(+) + 1-alkyl-2-acetyl-sn-glycero-3-phosphocholine + CMP ⇌ 1-alkyl-2-acetyl-sn-glycerol + CDP-choline(1-) | intracellular | 2.7.8.2 | CPT1 | -
R07389 | 2-acyl-1-alkyl-sn-glycero-3-phosphocholine + CMP ⇌ CDP-choline(1-) + 1-alkyl-2-acyl-sn-glycerol | intracellular | 2.7.8.2 | CPT1 | -
CDPethanolamine:1-alkyl-2-acylglycerol ethanolaminephosphotransferase | CDP-ethanolamine(1-) + 1-alkyl-2-acyl-sn-glycerol ⇌ CMP + 1-alkyl-2-acyl-sn-glycero-3-phosphoethanolamine | intracellular | 2.7.8.1 | EPT1 | -
1-Alkyl-2-acyl-sn-glycero-3-phosphate phosphohydrolase | H2O + 2-Acyl-1-alkyl-sn-glycero-3-phosphate ⇌ 2 H(+) + phosphate + 1-alkyl-2-acyl-sn-glycerol | intracellular | 3.1.3.4 | PAH1 | -
Acetyl-CoA:1-alkyl-sn-glycero-3-phosphocholine 2-O-acetyltransferase | 1-alkyl-sn-glycero-3-phosphocholine + acetyl-CoA(4-) ⇌ CoA + 1-alkyl-2-acetyl-sn-glycero-3-phosphocholine | intracellular | 2.3.1.67 | ALE1 or PAC1 | -
Plasmanylcholine 2-acylhydrolase | 1-alkyl-sn-glycero-3-phosphocholine + fatty acid anion ⇌ 2-acyl-1-alkyl-sn-glycero-3-phosphocholine + H2O | intracellular | 3.1.1.4 | TGL4 | -
Acyl-CoA:1-alkyl-sn-glycero-3-phosphocholine O-acyltransferase | 1-alkyl-sn-glycero-3-phosphocholine + acyl-CoA ⇌ CoA + 2-acyl-1-alkyl-sn-glycero-3-phosphocholine | intracellular | 2.3.1.23, 2.3.1.63 | TGL4 | -
Plasmenylethanolamine 2-acylhydrolase | 1-(alk-1-enyl)-sn-glycero-3-phosphoethanolamine + fatty acid anion ⇌ 1-(alk-1-enyl)-2-acyl-sn-glycero-3-phosphoethanolamine + H2O | intracellular | 3.1.1.4 | TGL4 | -
R07384 | H(+) + 1-(alk-1-enyl)-2-acyl-sn-glycero-3-phosphoethanolamine + CMP ⇌ 1-O-(alk-1-enyl)-2-O-acylglycerol + CDP-ethanolamine(1-) | intracellular | 2.7.8.1 | EPT1 | -
Plasmenylethanolamine ethanolamine phosphohydrolase | H(+) + phosphoethanolamine + 1-O-(alk-1-enyl)-2-O-acylglycerol ⇌ 1-(alk-1-enyl)-2-acyl-sn-glycero-3-phosphoethanolamine + H2O | intracellular | 3.1.4.3 | EPT1 | -
R07385 | H(+) + 1-(alk-1-enyl)-2-acyl-sn-glycero-3-phosphoethanolamine + H2O ⇌ ethanolamine + 2-Acyl-1-(1-alkenyl)-sn-glycero-3-phosphate | intracellular | 3.1.4.4 | SPO14 | -
Acyl-CoA:1-alkenylglycerophosphoethanolamine O-acyltransferase | CoA + 1-(alk-1-enyl)-2-acyl-sn-glycero-3-phosphoethanolamine ⇌ acyl-CoA + 1-(alk-1-enyl)-sn-glycero-3-phosphoethanolamine | intracellular | 2.3.1.121 | TGL4 | -

Genes: AYR1, CPT1, EPT1, PAC1, ALE1, TGL4, SPO14, PAH1